A KEGG organism pathway
Organism: Leptolyngbya sp. PCC 7376 (Prokaryotes > Bacteria > Cyanobacteriota > Picosynechococcus)
The steps and any description are KEGG's general ones. This genome's genes are matched to them by orthology.

Reaction sequence 1 (genes listed for only part of it):
Step 1: Sulfur-carrier protein => Adenylyl-[sulfur-carrier protein]. Reaction R07459. No gene is listed for this step.
Step 2: Adenylyl-[sulfur-carrier protein] => Thiocarboxy-[sulfur-carrier protein]. Reaction R07461. No gene is listed for this step.
Step 3: New starting compound: L-Tyrosine => Iminoglycine. Reaction R10246. No gene is listed for this step.
Step 4: 1-Deoxy-D-xylulose 5-phosphate + Iminoglycine + Thiocarboxy-[sulfur-carrier protein] => 2-[(2R,5Z)-2-Carboxy-4-methylthiazol-5(2H)-ylidene]ethyl phosphate. 1-Deoxy-D-xylulose 5-phosphate + Iminoglycine + Thiocarboxy-[sulfur-carrier protein] <=> 2-[(2R,5Z)-2-Carboxy-4-methylthiazol-5(2H)-ylidene]ethyl phosphate + Sulfur-carrier protein + 2 H2O (R10247, EC 2.8.1.10). Catalysed by thiazole synthase: Lepto7376_3403.
Step 5: 2-[(2R,5Z)-2-Carboxy-4-methylthiazol-5(2H)-ylidene]ethyl phosphate => 2-(2-Carboxy-4-methylthiazol-5-yl)ethyl phosphate. Reaction R09977. No gene is listed for this step.
Step 6: New starting compound: Aminoimidazole ribotide => 4-Amino-2-methyl-5-(phosphooxymethyl)pyrimidine. Aminoimidazole ribotide + S-Adenosyl-L-methionine <=> 4-Amino-2-methyl-5-(phosphooxymethyl)pyrimidine + 5'-Deoxyadenosine + L-Methionine + Formate + CO (R03472, EC 4.1.99.17). Catalysed by phosphomethylpyrimidine synthase: Lepto7376_3146.
Step 7: 4-Amino-2-methyl-5-(phosphooxymethyl)pyrimidine => 4-Amino-5-hydroxymethyl-2-methylpyrimidine diphosphate. ATP + 4-Amino-2-methyl-5-(phosphooxymethyl)pyrimidine <=> ADP + 4-Amino-5-hydroxymethyl-2-methylpyrimidine diphosphate (R04509, EC 2.7.4.7). Catalysed by hydroxymethylpyrimidine/phosphomethylpyrimidine kinase: Lepto7376_0602.
Step 8: 4-Amino-5-hydroxymethyl-2-methylpyrimidine diphosphate + 2-(2-Carboxy-4-methylthiazol-5-yl)ethyl phosphate => Thiamin monophosphate. 4-Amino-5-hydroxymethyl-2-methylpyrimidine diphosphate + 2-(2-Carboxy-4-methylthiazol-5-yl)ethyl phosphate <=> Thiamin monophosphate + Diphosphate + CO2 (R10712, EC 2.5.1.3). Catalysed by thiamine-phosphate pyrophosphorylase: Lepto7376_3226.
Step 9: Thiamin monophosphate => Thiamin diphosphate. ATP + Thiamin monophosphate <=> ADP + Thiamin diphosphate (R00617, EC 2.7.4.16). Catalysed by thiamine-monophosphate kinase: Lepto7376_3299.

Reaction sequence 2 (genes listed for only part of it):
Step 1: 5-(2-Hydroxyethyl)-4-methylthiazole => 4-Methyl-5-(2-phosphooxyethyl)thiazole. Reaction R04448. No gene is listed for this step.
Step 2: New starting compound: 4-Amino-5-hydroxymethyl-2-methylpyrimidine => 4-Amino-2-methyl-5-(phosphooxymethyl)pyrimidine. ATP + 4-Amino-5-hydroxymethyl-2-methylpyrimidine <=> ADP + 4-Amino-2-methyl-5-(phosphooxymethyl)pyrimidine (R03471, EC 2.7.1.49). Catalysed by hydroxymethylpyrimidine/phosphomethylpyrimidine kinase: Lepto7376_0602.
Step 3: 4-Amino-2-methyl-5-(phosphooxymethyl)pyrimidine => 4-Amino-5-hydroxymethyl-2-methylpyrimidine diphosphate. Reaction R04509 (Lepto7376_0602), as in step 7 of reaction sequence 1.
Step 4: 4-Amino-5-hydroxymethyl-2-methylpyrimidine diphosphate + 4-Methyl-5-(2-phosphooxyethyl)thiazole => Thiamin monophosphate. 4-Amino-5-hydroxymethyl-2-methylpyrimidine diphosphate + 4-Methyl-5-(2-phosphooxyethyl)thiazole <=> Diphosphate + Thiamin monophosphate (R03223, EC 2.5.1.3). Catalysed by thiamine-phosphate pyrophosphorylase: Lepto7376_3226.

Further reactions:
* Thiamin monophosphate => Thiamine. Thiamin monophosphate + H2O <=> Thiamine + Orthophosphate (R02135, EC 3.1.3.100). Catalysed by ribosome biogenesis GTPase / thiamine phosphate phosphatase: Lepto7376_3004.
* Thiamin diphosphate => Thiamin monophosphate. Thiamin diphosphate + H2O <=> Thiamin monophosphate + Orthophosphate (R00615, EC 3.6.1.-). Catalysed by ribosome biogenesis GTPase / thiamine phosphate phosphatase: Lepto7376_3004.
* Thiamin diphosphate => Thiamin triphosphate. Thiamin diphosphate + ADP <=> Thiamin triphosphate + AMP (R11319, EC 2.7.4.3). Catalysed by adenylate kinase: Lepto7376_4464, Lepto7376_1474.
* D-Glyceraldehyde 3-phosphate + Pyruvate => 1-Deoxy-D-xylulose 5-phosphate. Pyruvate + D-Glyceraldehyde 3-phosphate <=> 1-Deoxy-D-xylulose 5-phosphate + CO2 (R05636, EC 2.2.1.7). Catalysed by 1-deoxy-D-xylulose-5-phosphate synthase: Lepto7376_4512.
* [Enzyme]-cysteine + L-Cysteine => [Enzyme]-S-sulfanylcysteine. [Enzyme]-cysteine + L-Cysteine <=> [Enzyme]-S-sulfanylcysteine + L-Alanine (R07460, EC 2.8.1.7). Catalysed by cysteine desulfurase: Lepto7376_1506, Lepto7376_3237.

Name of this pathway: Thiamine metabolism - Leptolyngbya sp. PCC 7376
KEGG pathway lep00730
Class: Metabolism > Metabolism of cofactors and vitamins
